Pantothenate and CoA biosynthesis in Lacticaseibacillus rhamnosus
Subsystem of Lactobacillus rhamnosus strain LRB (Tjmoutinho/Lactobacillus), a genome-scale metabolic model of Lacticaseibacillus rhamnosus. It holds 10 reactions and 7 genes.
The model file names no subsystems; reactions are grouped by the subsystem or pathway that their identifiers have in BiGG, VMH, KEGG or MetaCyc, so a group may be only a fragment of its pathway.

reaction | equation | compartment | EC | gene rule | PMID
rxn06023_c: CoA:apo-[acyl-carrier-protein] pantetheinephosphotransferase | CoA + apo-ACP <-> Adenosine 3-5-bisphosphate + ACP | cytosol | 2.7.8.-, 2.7.8.7 | 47715_._206_._peg_._2161 | -
rxn12510_c: ATP:pantothenate 4'-phosphotransferase | ATP + PAN <-> ADP + H+ + 4-phosphopantothenate | cytosol | 2.7.1.33 | 47715_._206_._peg_._1747 or 47715_._206_._peg_._1747 | -
rxn09177_c: (R)-4'-Phosphopantothenate:L-cysteine ligase | CTP + L-Cysteine + 4-phosphopantothenate -> PPi + CMP + 2 H+ + (R)-4'-Phosphopantothenoyl-L-cysteine | cytosol | 6.3.2.5 | 47715_._206_._peg_._1419 or 47715_._206_._peg_._1420 | -
rxn03047_c: ATP:pantothenate 4'-phosphotransferase | ATP + N-Pantothenoylcysteine <-> ADP + H+ + (R)-4'-Phosphopantothenoyl-L-cysteine | cytosol | 2.7.1.33 | 47715_._206_._peg_._1747 | -
rxn02341_c: N-[(R)-4'-Phosphopantothenoyl]-L-cysteine carboxy-lyase | H+ + (R)-4'-Phosphopantothenoyl-L-cysteine -> CO2 + Phosphopantetheine | cytosol | 4.1.1.36 | (47715_._206_._peg_._1419 or 47715_._206_._peg_._1420) and (47715_._206_._peg_._1419 or 47715_._206_._peg_._1420) | -
rxn02175_c: ATP:pantetheine-4'-phosphate adenylyltransferase | ATP + Phosphopantetheine <-> PPi + Dephospho-CoA | cytosol | 2.7.7.3 | 47715_._206_._peg_._1044 | -
rxn00100_c: ATP:dephospho-CoA 3'-phosphotransferase | ATP + Dephospho-CoA -> ADP + CoA + H+ | cytosol | 2.7.1.24 | 47715_._206_._peg_._1518 | -
rxn02128_c: ATP:pantothenate 4'-phosphotransferase | ATP + Pantetheine <-> ADP + H+ + Phosphopantetheine | cytosol | 2.7.1.33, 2.7.1.34 | 47715_._206_._peg_._1747 | -
rxn12512_c: (R)-4'-Phosphopantothenate:L-cysteine ligase | ATP + L-Cysteine + 4-phosphopantothenate -> PPi + AMP + 2 H+ + (R)-4'-Phosphopantothenoyl-L-cysteine | cytosol | 6.3.2.5, 6.3.2.51 | 47715_._206_._peg_._1419 or 47715_._206_._peg_._1420 | -
rxn00912_c: 5,10-Methylenetetrahydrofolate:3-methyl-2-oxobutanoate hydroxymethyltransferase | H2O + 3-Methyl-2-oxobutanoate + 5-10-Methylenetetrahydrofolate <-> Tetrahydrofolate + 2-Dehydropantoate | cytosol | 2.1.2.11 | 47715_._206_._peg_._1571 | -